Amino sugar and nucleotide sugar metabolism in Yarrowia lipolytica
Subsystem of Genome-scale model of Yarrowia lipolytica W29 (yhong075-sketch/iyali26_gem), a genome-scale metabolic model of Yarrowia lipolytica. It holds 14 reactions and 20 genes.

1. ATP:D-glucosamine 6-phosphotransferase (R1946), EC 2.7.1.1, 2.7.1.-
   ATP + D-glucosamine → H+_p+1 + ADP + alpha-D-glucosamine 6-phosphate  (cytoplasm)
   Genes: COBRAProtein414 [YALI1B29133g] or YALI1_E18539g [YALI1E18539g] or COBRAProtein971 [YALI1E24028g]

2. phosphoglucosamine mutase (R640), EC 5.4.2.10, 5.4.2.3
   alpha-D-glucosamine 1-phosphate + H+_p+1 ⇌ alpha-D-glucosamine 6-phosphate  (cytoplasm)
   Genes: YALI1_E35005g [YALI1E35005g]

3. glucosamine-6-phosphate deaminase (R324), EC 3.5.99.6
   H2O + alpha-D-glucosamine 6-phosphate → ammonium + D-fructose 6-phosphate  (cytoplasm)
   Genes: YALI1_C01965g [YALI1C01965g]

4. glutamine-fructose-6-phosphate transaminase (R335), EC 2.6.1.16
   L-glutamine + D-fructose 6-phosphate → L-glutamate + alpha-D-glucosamine 6-phosphate  (cytoplasm)
   Genes: YALI1_B27874g [YALI1B27874g]

5. N-acetylglucosamine-6-phosphate synthase (R561), EC 2.3.1.4
   acetyl-CoA + alpha-D-glucosamine 6-phosphate ⇌ CoA + N-acetyl-D-glucosamine 6-phosphate  (cytoplasm)
   Genes: YALI1_D25450g [YALI1D25450g]

6. phosphoacetylglucosamine mutase (R632), EC 5.4.2.3
   N-acetyl-D-glucosamine 6-phosphate ⇌ N-acetyl-alpha-D-glucosamine 1-phosphate  (cytoplasm)
   Genes: YALI1_E35005g [YALI1E35005g]

7. UDP-N-acetylglucosamine diphosphorylase (R778), EC 2.7.7.23
   UTP + N-acetyl-alpha-D-glucosamine 1-phosphate ⇌ 2 H+_p+1 + diphosphate + UDP-N-acetyl-alpha-D-glucosamine  (cytoplasm)
   Genes: YALI1_E03762g [YALI1E03762g]

8. UTP:N-acetyl-alpha-D-glucosamine-1-phosphate uridylyltransferase (R2108), EC 2.7.7.23
   H+_p+1 + UTP + N-acetyl-alpha-D-glucosamine 1-phosphate → diphosphate + UDP-N-acetyl-D-glucosamine  (cytoplasm)
   Genes: YALI1_E03762g [YALI1E03762g]

9. chitin synthase (R211), EC 2.4.1.16
   UDP-N-acetyl-alpha-D-glucosamine → H+_p+1 + UDP + chitin  (cytoplasm)
   Genes: YALI1_B21313g [YALI1B21313g] or YALI1_D34288g [YALI1D34288g] or YALI1_D04055g [YALI1D04055g] or YALI1_C33406g [YALI1C33406g] or COBRAProtein239 [YALI1E13223g] or COBRAProtein240 [YALI1E26181g] or YALI1_F36415g [YALI1F36415g]

10. chitin deacetylase (R210), EC 3.5.1.41
   H2O [cytoplasm] + chitin [cytoplasm] → H+_p+1 [cytoplasm] + acetate [cytoplasm] + chitosan [endosome]
   Genes: YALI1_F38476g [YALI1F38476g]

11. [1,4-(N-Acetyl-beta-D-glucosaminyl)]n glycanohydrolase (R2092), EC 3.2.1.14
   H2O + chitin → N-Acetyl-D-Glucosamine  (cytoplasm)
   Genes: YALI1_A02198g [YALI1A02198g] or YALI1_D28351g [YALI1D28351g] or YALI1_F06904g [YALI1F06904g]

12. N-Acetyl-D-Glucosamine kinase (R2013), EC 2.7.1.162
   ATP + N-Acetyl-D-Glucosamine → ADP + N-acetyl-D-glucosamine 6-phosphate  (cytoplasm)

13. N-Acetyl-D-glucosamine-6-phosphate amidohydrolase (R1947), EC 3.5.1.25
   H2O + N-acetyl-D-glucosamine 6-phosphate → acetate + alpha-D-glucosamine 6-phosphate  (cytoplasm)
   Genes: YALI1_E23988g [YALI1E23988g]

14. N-Acetyl-D-glucosamine 1-phosphate 1,6-phosphomutase (R2109), EC 5.4.2.3
   N-acetyl-D-glucosamine 6-phosphate ⇌ N-acetyl-alpha-D-glucosamine 1-phosphate  (cytoplasm)
   Genes: YALI1_E35005g [YALI1E35005g]